One subsystem of SRR9275346.asm1 (Gibbons-Lab/2021_microbiome_course_data), a genome-scale metabolic model of an organism or community that the file does not name: 3 reactions and 4 genes.
The model file names no subsystems; reactions are grouped by the subsystem or pathway that their identifiers have in BiGG, VMH, KEGG or MetaCyc, so a group may be only a fragment of its pathway.

- ATP + Glycine + 5-Phospho-beta-D-ribosylamine ⇌ ADP + N1-(5-Phospho-D-ribosyl)glycinamide + H+ + Phosphate in the cytosol. Phosphoribosylamine---glycine ligase (EC 6.3.4.13), encoded by k141_512_151. KEGG R04144; MetaNetX MNXR103139.
- ATP + 2-(Formamido)-N1-(5-phospho-D-ribosyl)acetamidine → ADP + 5-amino-1-(5-phospho-D-ribosyl)imidazole + Phosphate + H+ in the cytosol. Phosphoribosylformylglycinamidine cyclo-ligase (EC 6.3.3.1), encoded by k141_512_150. Rhea 23032, 23033; MetaNetX MNXR138720.
- 5-amino-1-(5-phospho-D-ribosyl)imidazole + ATP + CO2 + H2O → 5-amino-1-(5-phospho-D-ribosyl)imidazole-4-carboxylate + ADP + 2 H+ + Phosphate in the cytosol. Phosphoribosylaminoimidazole carboxylase  ATP dependent, encoded by k141_512_154 and k141_512_155. MetaNetX MNXR95643.

Genes: k141_512_154, k141_512_155, k141_512_151, k141_512_150

Subsystem: Purine metabolism (De novo)